Transport, Mitochondrial in Saccharomyces cerevisiae S288C
Subsystem of imm904_new (hongzhonglu/Unified_Yeast_GEMs_Database), a genome-scale metabolic model of Saccharomyces cerevisiae S288C. It holds 119 reactions and 21 genes.
The model file names no subsystems; reactions are grouped by the subsystem or pathway that their identifiers have in BiGG, VMH, KEGG or MetaCyc, so a group may be only a fragment of its pathway.

1. 2 Dehydro 3 deoxy D arabino heptonate7 phohsphate mitochondrial transport via diffusion
   2 Dehydro 3 deoxy D arabino heptonate 7 phosphate [cytosol] <=> 2 Dehydro 3 deoxy D arabino heptonate 7 phosphate [mitochondria]

2. 2 Dehydropantoate mitochondrial transport
   2 Dehydropantoate [cytosol] <=> 2 Dehydropantoate [mitochondria]

3. 2 Methylbutanal transport mitochondrial
   2 methylbutyraldehyde [cytosol] <=> 2 methylbutyraldehyde [mitochondria]

4. 2 methyl 1 butanol transport mitochondrial
   2 methyl 1 butanol [cytosol] <=> 2 methyl 1 butanol [mitochondria]

5. 2 methylpropanal transport mitochondrial
   2 methylpropanal [cytosol] <=> 2 methylpropanal [mitochondria]

6. 2obut transporter mitochondrial
   2 Oxobutanoate [cytosol] <=> 2 Oxobutanoate [mitochondria]

7. 2 oxoadipate transport out of mitochondria via diffusion
   2 Oxoadipate [mitochondria] => 2 Oxoadipate [cytosol]

8. 2 phenylethanol reversible transport mitochondrial
   2 phenylethanol [mitochondria] <=> 2 phenylethanol [cytosol]

9. 3 4 hydroxyphenyl pyruvate mitochondrial transport via proton symport
   3 4 Hydroxyphenyl pyruvate [cytosol] + H [cytosol] <=> 3 4 Hydroxyphenyl pyruvate [mitochondria] + H [mitochondria]

10. 2 Isopropylmalate transport diffusion mitochondrial
   3 Carboxy 3 hydroxy 4 methylpentanoate [cytosol] <=> 3 Carboxy 3 hydroxy 4 methylpentanoate [mitochondria]

11. 3 Carboxy 4 methyl 2 oxopentanoate transport diffusion mitochondrial
   3 Carboxy 4 methyl 2 oxopentanoate [cytosol] <=> 3 Carboxy 4 methyl 2 oxopentanoate [mitochondria]

12. 3 Hexaprenyl 4 5 dihydroxybenzoate transport mitochondrial
   3 Hexaprenyl 4 5 dihydroxybenzoate [cytosol] <=> 3 Hexaprenyl 4 5 dihydroxybenzoate [mitochondria]

13. 3 methylbutanal transport mitochondrial
   3 Methylbutanal [cytosol] <=> 3 Methylbutanal [mitochondria]

14. 3 methyl 2 oxobutanoate transport diffusion mitochondrial
   3 Methyl 2 oxobutanoate [cytosol] <=> 3 Methyl 2 oxobutanoate [mitochondria]

15. 3 Methyl 2 oxopentanoate transport diffusion mitochondrial
   S 3 Methyl 2 oxopentanoate [cytosol] <=> S 3 Methyl 2 oxopentanoate [mitochondria]

16. 3 Octaprenyl 4 hydroxybenzoate mitochondrial transport
   3 Hexaprenyl 4 hydroxybenzoate [cytosol] <=> 3 Hexaprenyl 4 hydroxybenzoate [mitochondria]

17. 4 aminobutanal mitochondrial transport via diffusion
   4 Aminobutanal [cytosol] <=> 4 Aminobutanal [mitochondria]

18. 4 aminobutanoate mitochondrial transport via diffusion
   4 Aminobutanoate [cytosol] <=> 4 Aminobutanoate [mitochondria]

19. 4 Aminobenzoate mitochondrial transport via diffusion
   4 Aminobenzoate [cytosol] <=> 4 Aminobenzoate [mitochondria]

20. 4 hydroxy 2 oxoglutarate mitochondrial transport via diffusion
   4 Hydroxy 2 oxoglutarate [cytosol] <=> 4 Hydroxy 2 oxoglutarate [mitochondria]

21. 4 Hydroxybenzoate mitochondrial transport
   4 Hydroxybenzoate [cytosol] <=> 4 Hydroxybenzoate [mitochondria]

22. trans 4 hydroxy L proline mitochondrial transport via diffusion
   trans 4 Hydroxy L proline [cytosol] <=> trans 4 Hydroxy L proline [mitochondria]

23. acetaldehyde mitochondrial diffusion
   Acetaldehyde [mitochondria] <=> Acetaldehyde [cytosol]

24. O acetylcarnintine transport into mitochondria via diffusion
   O Acetylcarnitine [cytosol] => O Acetylcarnitine [mitochondria]

25. acetate transport mitochondrial
   Acetate [cytosol] <=> Acetate [mitochondria]

26. adenine reversible transport mitochondria
   Adenine [cytosol] <=> Adenine [mitochondria]

27. S adenosyl L homocysteine reversible transport mitochondrial
   S Adenosyl L homocysteine [cytosol] <=> S Adenosyl L homocysteine [mitochondria]

28. Alanine transport from mitochondia to cytoplasm
   L Alanine [mitochondria] => L Alanine [cytosol]

29. S Adenosyl L methionine reversible transport mitochondrial
   S Adenosyl L methionine [cytosol] <=> S Adenosyl L methionine [mitochondria]
   Genes: PET8 [YNL003C]

30. arginine mitochondrial transport via proton symport
   L Arginine [cytosol] + H [cytosol] <=> L Arginine [mitochondria] + H [mitochondria]

31. asparagine mitochondrial transport via proton transport
   L Asparagine [cytosol] + H [cytosol] <=> L Asparagine [mitochondria] + H [mitochondria]

32. ADPATP transporter mitochondrial
   ADP [cytosol] + ATP [mitochondria] + H [cytosol] => ADP [mitochondria] + ATP [cytosol] + H [mitochondria]
   Genes: AAC3 [YBR085W] or PET9 [YBL030C] or AAC1 [YMR056C]

33. citrate transport mitochondrial
   Citrate [cytosol] + Phosphoenolpyruvate [mitochondria] <=> Citrate [mitochondria] + Phosphoenolpyruvate [cytosol]
   Genes: CTP1 [YBR291C]

34. citrate transport mitochondrial
   Citrate [cytosol] + L Malate [mitochondria] <=> Citrate [mitochondria] + L Malate [cytosol]
   Genes: CTP1 [YBR291C] or unknown gene

35. citrate transport mitochondrial
   Citrate [cytosol] + Isocitrate [mitochondria] <=> Citrate [mitochondria] + Isocitrate [cytosol]
   Genes: CTP1 [YBR291C]

36. malate transport mitochondrial
   L Malate [cytosol] + Phosphate [mitochondria] => L Malate [mitochondria] + Phosphate [cytosol]
   Genes: DIC1 [YLR348C]

37. CO2 transport diffusion mitochondrial
   CO2 [cytosol] <=> CO2 [mitochondria]

38. CoA transporter mitochondrial irreversible
   CoA [cytosol] => CoA [mitochondria]
   Genes: LEU5 [YHR002W]

39. carnithine acetylcarnithine carrier mitochondrial
   O Acetylcarnitine [cytosol] + L Carnitine [mitochondria] => O Acetylcarnitine [mitochondria] + L Carnitine [cytosol]
   Genes: CRC1 [YOR100C]

40. L carnitine transport out of mitochondria via diffusion
   L Carnitine [mitochondria] => L Carnitine [cytosol]

41. CTPCMP antiport
   CMP [mitochondria] + CTP [cytosol] + 2 H [cytosol] => CMP [cytosol] + CTP [mitochondria] + 2 H [mitochondria]
   Genes: RIM2 [YBR192W]

42. dihydroxyacetone phosphate transport mitochondrial
   Dihydroxyacetone phosphate [mitochondria] => Dihydroxyacetone phosphate [cytosol]

43. dihydrofolate reversible mitochondrial transport
   7 8 Dihydrofolate [cytosol] <=> 7 8 Dihydrofolate [mitochondria]

44. dhnpt mitochondrial transport, EC 5.1.99.
   Dihydroneopterin [cytosol] <=> Dihydroneopterin [mitochondria]

45. Dihydropteroate mitochondrial transport via diffusion
   Dihydropteroate [cytosol] <=> Dihydropteroate [mitochondria]

46. D lactate transport mitochondrial
   H [cytosol] + D Lactate [cytosol] <=> H [mitochondria] + D Lactate [mitochondria]

47. D lactatepyruvate antiport mitochondrial
   D Lactate [cytosol] + Pyruvate [mitochondria] <=> D Lactate [mitochondria] + Pyruvate [cytosol]

48. pyruvate mitochondrial transport via proton symport
   H [cytosol] + Pyruvate [cytosol] <=> H [mitochondria] + Pyruvate [mitochondria]

49. L erythro 4 hydroxyglutamate mitochondrial transport via diffusion
   L erythro 4 Hydroxyglutamate [cytosol] <=> L erythro 4 Hydroxyglutamate [mitochondria]

50. D erythrose 4 phosphate mtiochondrial transport via diffusion
   D Erythrose 4 phosphate [cytosol] <=> D Erythrose 4 phosphate [mitochondria]

51. ethanol transport to mitochondria diffusion
   Ethanol [cytosol] <=> Ethanol [mitochondria]

52. fatty acyl ACP mitochondrial transport
   Dodecanoyl ACP n C120ACP [mitochondria] => Dodecanoyl ACP n C120ACP [cytosol]

53. fatty acyl ACP mitochondrial transport
   Myristoyl ACP n C140ACP [mitochondria] => Myristoyl ACP n C140ACP [cytosol]

54. fatty acyl ACP mitochondrial transport
   cis tetradec 7 enoyl acyl carrier protein n C141 [mitochondria] => cis tetradec 7 enoyl acyl carrier protein n C141 [cytosol]

55. fatty acyl ACP mitochondrial transport
   Palmitoyl ACP n C160ACP [mitochondria] => Palmitoyl ACP n C160ACP [cytosol]

56. fatty acyl ACP mitochondrial transport
   cis hexadec 9 enoyl acyl carrier protein n C161 [mitochondria] => cis hexadec 9 enoyl acyl carrier protein n C161 [cytosol]

57. fatty acyl ACP mitochondrial transport
   Octadecanoyl ACP n C180ACP [mitochondria] => Octadecanoyl ACP n C180ACP [cytosol]

58. fatty acyl ACP mitochondrial transport
   cis octadec 11 enoyl acyl carrier protein n C181 [mitochondria] => cis octadec 11 enoyl acyl carrier protein n C181 [cytosol]

59. fatty acyl ACP mitochondrial transport
   Octadecynoyl ACP n C182ACP [mitochondria] => Octadecynoyl ACP n C182ACP [cytosol]

60. FADFMN antiport
   FAD [cytosol] + FMN [mitochondria] => FAD [mitochondria] + FMN [cytosol]
   Genes: FLX1 [YIL134W]

61. formate mitochondrial transport
   Formate [mitochondria] => Formate [cytosol]

62. farnesyl diphosphate transport mitochondrial
   Farnesyl diphosphate [cytosol] <=> Farnesyl diphosphate [mitochondria]

63. glycoaldehyde mitochondrial transport
   Glycolaldehyde [cytosol] <=> Glycolaldehyde [mitochondria]

64. L glutamate transport into mitochondria via hydroxide ion antiport
   L Glutamate [cytosol] + hydroxide ion HO [mitochondria] => L Glutamate [mitochondria] + hydroxide ion HO [cytosol]

65. phosphate transport via hydroxide ion symport mitochondrial
   hydroxide ion HO [mitochondria] + Phosphate [cytosol] <=> hydroxide ion HO [cytosol] + Phosphate [mitochondria]
   Genes: PIC2 [YER053C]

66. Glutamate transport uniporter mitochondrial
   L Glutamate [cytosol] => L Glutamate [mitochondria]
   Genes: AGC1 [YPR021C]

67. glycerol 3 phosphate shuttle
   Glycerol 3 phosphate [cytosol] => Glycerol 3 phosphate [mitochondria]

68. glycine mitochondrial transport via proton symport
   Glycine [cytosol] + H [cytosol] <=> Glycine [mitochondria] + H [mitochondria]

69. guanosine mitochondrial transport via proton symport
   Guanosine [cytosol] + H [cytosol] <=> Guanosine [mitochondria] + H [mitochondria]

70. GTPGDP translocase mitochondrial electroneutral
   GDP [mitochondria] + GTP [cytosol] + H [cytosol] => GDP [cytosol] + GTP [mitochondria] + H [mitochondria]
   Genes: GGC1 [YDL198C]

71. guanine mitochondrial transport via diffusion
   Guanine [cytosol] <=> Guanine [mitochondria]

72. H2O transport mitochondrial
   H2O [cytosol] <=> H2O [mitochondria]

73. all trans hexaprenyl diphosphate transport mitochondrial
   all trans Hexaprenyl diphosphate [cytosol] <=> all trans Hexaprenyl diphosphate [mitochondria]

74. histidine mitochondrial transport via proton symport
   H [mitochondria] + L Histidine [mitochondria] <=> H [cytosol] + L Histidine [cytosol]

75. Hydroxymethylglutaryl CoA reversible mitochondrial transport
   Hydroxymethylglutaryl CoA [cytosol] <=> Hydroxymethylglutaryl CoA [mitochondria]

76. isoamyl alcohol transport mitochondrial
   Isoamyl alcohol [cytosol] <=> Isoamyl alcohol [mitochondria]

77. isobutyl alcohol transport mitochondrial
   isobutyl alcohol [cytosol] <=> isobutyl alcohol [mitochondria]

78. indole 3 acetaldehyde mitochondrial transport via diffusion
   Indole 3 acetaldehyde [cytosol] <=> Indole 3 acetaldehyde [mitochondria]

79. Isoleucine transport from mitochondria to cytosol
   L Isoleucine [mitochondria] => L Isoleucine [cytosol]

80. indole 3 acetate mitochondrial transport via diffusion
   Indole 3 acetate [cytosol] <=> Indole 3 acetate [mitochondria]

81. Tryptophol transport mitochondrial
   Indole 3 ethanol [cytosol] <=> Indole 3 ethanol [mitochondria]

82. Isopentenyl diphosphate transport mitochondrial
   Isopentenyl diphosphate [cytosol] <=> Isopentenyl diphosphate [mitochondria]

83. Lysine mitochondrial transport via proton symport
   H [cytosol] + L Lysine [cytosol] <=> H [mitochondria] + L Lysine [mitochondria]

84. L lactate transport mitochondrial
   H [cytosol] + L Lactate [cytosol] <=> H [mitochondria] + L Lactate [mitochondria]

85. methionine mitochondrial transport via proton symport
   H [mitochondria] + L Methionine [mitochondria] <=> H [cytosol] + L Methionine [cytosol]

86. NH3 mitochondrial transport
   Ammonium [cytosol] <=> Ammonium [mitochondria]

87. NMN mitochondrial transport via proton symport
   H [cytosol] + NMN [cytosol] <=> H [mitochondria] + NMN [mitochondria]

88. O2 transport diffusion
   O2 [cytosol] <=> O2 [mitochondria]

89. oxaloacetate transport mitochondrial
   H [cytosol] + Oxaloacetate [cytosol] => H [mitochondria] + Oxaloacetate [mitochondria]
   Genes: OAC1 [YKL120W]

90. ornithine mitochondrial transport via proton antiport
   H [cytosol] + Ornithine [mitochondria] <=> H [mitochondria] + Ornithine [cytosol]
   Genes: ORT1 [YOR130C]

91. 2 oxodicarboylate transporter mitochondrial
   2 Oxoglutarate [mitochondria] + Oxaloglutarate [cytosol] <=> 2 Oxoglutarate [cytosol] + Oxaloglutarate [mitochondria]
   Genes: ODC1 [YPL134C] or ODC2 [YOR222W]

92. Phenylacetaldehyde transport mitochondrial
   Phenylacetaldehyde [cytosol] <=> Phenylacetaldehyde [mitochondria]

93. panthetheine 4 phosphate reversible mitochondrial transport
   Pantetheine 4 phosphate [cytosol] <=> Pantetheine 4 phosphate [mitochondria]

94. pantothenate mitochondrial transport
   R Pantoate [cytosol] <=> R Pantoate [mitochondria]

95. Adenosine 3 5 bisphosphate mitochondrial transport
   Adenosine 3 5 bisphosphate [cytosol] <=> Adenosine 3 5 bisphosphate [mitochondria]

96. phosphatidate reversible transport mitochondrial yeast specific
   Phosphatidate yeast specific [cytosol] <=> Phosphatidate yeast specific [mitochondria]

97. all trans Pentaprenyl diphosphate transport mitochondrial
   all trans Pentaprenyl diphosphate [cytosol] <=> all trans Pentaprenyl diphosphate [mitochondria]

98. phosphatidylethanolamine mitochondrial transport yeast specific
   phosphatidylethanolamine yeast specific [cytosol] <=> phosphatidylethanolamine yeast specific [mitochondria]

99. Phenylalanine mitochondrial transport via proton symport
   H [mitochondria] + L Phenylalanine [mitochondria] <=> H [cytosol] + L Phenylalanine [cytosol]

100. phosphate transporter mitochondrial
   H [cytosol] + Phosphate [cytosol] <=> H [mitochondria] + Phosphate [mitochondria]
   Genes: MIR1 [YJR077C]

101. L proline transport mitochondrial
   L Proline [cytosol] <=> L Proline [mitochondria]

102. PRPP reversible transport mitochondrial
   5 Phospho alpha D ribose 1 diphosphate [cytosol] <=> 5 Phospho alpha D ribose 1 diphosphate [mitochondria]

103. phosphatidylserine mitochondrial transport yeast specific
   phosphatidylserine yeast specific [cytosol] <=> phosphatidylserine yeast specific [mitochondria]

104. Quinolinate reversible mitochondrial transport
   Quinolinate [cytosol] <=> Quinolinate [mitochondria]

105. Riboflavin reversible mitochondrial transport
   Riboflavin [cytosol] <=> Riboflavin [mitochondria]

106. serine mitochondrial transport via proton symport
   H [cytosol] + L Serine [cytosol] <=> H [mitochondria] + L Serine [mitochondria]

107. Thiamine diphosphate transport mitochondria
   Thiamine diphosphate [cytosol] => Thiamine diphosphate [mitochondria]
   Genes: TPC1 [YGR096W]

108. threonine mitochondrial transport via proton symport
   H [cytosol] + L Threonine [cytosol] <=> H [mitochondria] + L Threonine [mitochondria]

109. tryptophan mitochondrial transport via proton symport
   H [cytosol] + L Tryptophan [cytosol] <=> H [mitochondria] + L Tryptophan [mitochondria]

110. tyrosine mitochondrial transport via proton symport
   H [cytosol] + L Tyrosine [cytosol] <=> H [mitochondria] + L Tyrosine [mitochondria]

111. UTPUMP antiport
   2 H [cytosol] + UMP [mitochondria] + UTP [cytosol] => 2 H [mitochondria] + UMP [cytosol] + UTP [mitochondria]
   Genes: RIM2 [YBR192W]

112. Valine reversible mitochondrial transport via proton symport
   H [cytosol] + L Valine [cytosol] <=> H [mitochondria] + L Valine [mitochondria]

113. Aspartate glutamate transporter
   L Aspartate [mitochondria] + L Glutamate [cytosol] => L Aspartate [cytosol] + L Glutamate [mitochondria]
   Genes: AGC1 [YPR021C]

114. aspartate mitochondrial transport via proton symport
   L Aspartate [cytosol] + H [cytosol] => L Aspartate [mitochondria] + H [mitochondria]

115. iron II uptake mitochondrial
   Fe2 [cytosol] => Fe2 [mitochondria]

116. iron II transport
   Fe2 [mitochondria] => Fe2 [cytosol]

117. fumarate reductase cytosolicmitochondrial, EC 1.3.5.1, 1.3.99.1
   FADH2 [mitochondria] + Fumarate [cytosol] => FAD [mitochondria] + Succinate [cytosol]
   Genes: FRD1 [YEL047C]

118. succinate transport mitochondrial
   Phosphate [mitochondria] + Succinate [cytosol] => Phosphate [cytosol] + Succinate [mitochondria]
   Genes: DIC1 [YLR348C]

119. succinate fumarate transport mitochondrial
   Fumarate [mitochondria] + Succinate [cytosol] => Fumarate [cytosol] + Succinate [mitochondria]
   Genes: SFC1 [YJR095W] or DIC1 [YLR348C]

Genes: PET8, AGC1, AAC3, PET9, AAC1, CTP1, LEU5, CRC1, RIM2, FLX1, FRD1, GGC1, DIC1, OAC1, ORT1, ODC1, ODC2, MIR1, PIC2, SFC1, TPC1